Purine metabolism in Methanoregula formicica (strain DSM 22288 / NBRC 105244 / SMSP)
Subsystem of Path2Models BMID000000142471, a genome-scale metabolic model of Methanoregula formicica (strain DSM 22288 / NBRC 105244 / SMSP). It holds 64 reactions and 68 genes.
The model assigns no subsystems; reactions are grouped by the KEGG pathway of their KEGG reaction, so a group may be only a fragment of its pathway. Arrows are two-way because the pipeline did not curate directions.

1. ATP:D-ribose-5-phosphate diphosphotransferase, EC 2.7.6.1
   H(+) + AMP + 5-phosphoribosyl diphosphate <=> ATP + D-ribose 5-phosphate  (intracellular)
   Genes: METFOR_RS01470

2. D-Ribose 1,5-phosphomutase, EC 5.4.2.2, 5.4.2.7
   alpha-D-ribose 1-phosphate(2-) <=> D-ribose 5-phosphate  (intracellular)
   Genes: glmM

3. ADP-ribose ribophosphohydrolase, EC 3.6.1.-, 3.6.1.13, 3.6.1.21, 3.6.1.53
   H2O + ADP-D-ribose <=> 2 H(+) + AMP + D-ribose 5-phosphate  (intracellular)
   Genes: METFOR_RS13845

4. 5-phosphoribosylamine:diphosphate phospho-alpha-D-ribosyltransferase (glutamate-amidating), EC 2.4.2.14
   H2O + L-glutamine zwitterion + 5-phosphoribosyl diphosphate <=> diphosphate(3-) + 5-phosphonato-D-ribosylaminium(1-) + L-glutamate  (intracellular)
   Genes: purF

5. Xanthosine-5'-phosphate:L-glutamine amido-ligase (AMP-forming), EC 6.3.4.1, 6.3.5.2
   H2O + 5'-xanthylate(2-) + ATP + L-glutamine zwitterion <=> 2 H(+) + diphosphate(3-) + GMP(3-) + AMP + L-glutamate  (intracellular)
   Genes: guaA or METFOR_RS12225

6. 5'-Phosphoribosylformylglycinamide:L-glutamine amido-ligase (ADP-forming), EC 6.3.5.3
   H2O + ATP + L-glutamine zwitterion + N(2)-formyl-N(1)-(5-phospho-D-ribosyl)glycinamide(2-) <=> H(+) + 2-(Formamido)-N1-(5-prime-phosphoribosyl)acetamidine + ADP + L-glutamate + phosphate  (intracellular)
   Genes: METFOR_RS13720 or METFOR_RS13725

7. 2-(Formamido)-N1-(5-phosphoribosyl)acetamidine cyclo-ligase (ADP-forming), EC 6.3.3.1
   H(+) + ATP + 2-(Formamido)-N1-(5-prime-phosphoribosyl)acetamidine <=> H(+) + 5-amino-1-(5-phosphonato-D-ribosyl)imidazol-3-ium + ADP + phosphate  (intracellular)
   Genes: purM

8. Xanthosine-5'-phosphate:ammonia ligase (AMP-forming), EC 6.3.4.1, 6.3.5.2
   2 H(+) + diphosphate(3-) + GMP(3-) + AMP <=> NH4(+) + 5'-xanthylate(2-) + ATP  (intracellular)
   Genes: guaA or METFOR_RS12225

9. Adenine aminohydrolase, EC 3.5.4.2
   H(+) + adenine + H2O <=> NH4(+) + hypoxanthine  (intracellular)
   Genes: ade

10. IMP:NAD+ oxidoreductase, EC 1.1.1.205
   H(+) + NADH(2-) + 5'-xanthylate(2-) <=> IMP(2-) + H2O + NAD(+)  (intracellular)
   Genes: METFOR_RS05360 or guaB

11. IMP:L-aspartate ligase (GDP-forming), EC 6.3.4.4
   H(+) + IMP(2-) + L-aspartate(1-) + GTP <=> 2 H(+) + GDP(2-) + N(6)-(1,2-dicarboxylatoethyl)-AMP(4-) + phosphate  (intracellular)
   Genes: METFOR_RS00885

12. N6-(1,2-dicarboxyethyl)AMP AMP-lyase (fumarate-forming), EC 4.3.2.2
   AMP + fumarate(2-) <=> N(6)-(1,2-dicarboxylatoethyl)-AMP(4-)  (intracellular)
   Genes: purB

13. 2'-Deoxyguanosine 5'-diphosphate:oxidized-thioredoxin 2'-oxidoreductase, EC 1.17.4.1
   thioredoxin + GDP(2-) <=> thioredoxin disulfide + H2O + dGDP  (intracellular)
   Genes: METFOR_RS00855

14. ATP:dGDP phosphotransferase, EC 2.7.4.6
   H(+) + ATP + dGDP <=> dGTP(3-) + ADP  (intracellular)
   Genes: ndk

15. 2'-Deoxyguanosine 5'-triphosphate:oxydized-thioredoxin 2'-oxidoreductase, EC 1.17.4.2
   thioredoxin + GTP <=> thioredoxin disulfide + H2O + dGTP(3-)  (intracellular)
   Genes: nrdD

16. Deoxyguanosine 5'-triphosphate:DNA deoxynucleotidyltransferase (DNA-directed), EC 2.7.7.7
   diphosphate(3-) + DNA <=> dGTP(3-) + DNA  (intracellular)
   Genes: METFOR_RS00705 or METFOR_RS01380 or priL or METFOR_RS09380 or METFOR_RS10590

17. dGTP triphosphohydrolase, EC 3.1.5.1
   H2O + dGTP(3-) <=> H(+) + triphosphate(4-) + 2'-deoxyguanosine  (intracellular)
   Genes: METFOR_RS04875

18. 2'-Deoxyguanosine 5'-monophosphate phosphohydrolase, EC 3.1.3.2, 3.1.3.31, 3.1.3.5, 3.1.3.6, 3.6.1.11
   H2O + dGMP(2-) <=> 2'-deoxyguanosine + phosphate  (intracellular)
   Genes: surE

19. ATP:deoxyguanosine 5'-phosphotransferase, EC 2.7.1.113, 2.7.1.74
   H(+) + dGMP(2-) + ADP <=> ATP + 2'-deoxyguanosine  (intracellular)
   Genes: surE

20. 2'-Deoxyguanosine 5'-triphosphate diphosphohydrolase, EC 3.5.4.25, 3.6.1.-, 3.6.1.19, 3.6.1.23, 3.6.1.55, 3.6.1.56
   H2O + dGTP(3-) <=> H(+) + diphosphate(3-) + dGMP(2-)  (intracellular)
   Genes: METFOR_RS14020

21. ATP diphosphate-lyase (cyclizing; 3',5'-cyclic-AMP-forming), EC 4.6.1.1
   ATP <=> diphosphate(3-) + 3',5'-cyclic AMP(1-)  (intracellular)
   Genes: cyaB

22. ATP:polynucleotide adenylyltransferase, EC 2.7.7.19, 2.7.7.48, 2.7.7.6
   ATP + A 3'-phosphopolynucleotide <=> diphosphate(3-) + A 3'-phosphopolynucleotide  (intracellular)
   Genes: METFOR_RS02430 or METFOR_RS02450 or METFOR_RS02460 or METFOR_RS05110 or METFOR_RS05115 or rpoB or METFOR_RS05125 or rpoA2 or METFOR_RS05545 or METFOR_RS05795 or METFOR_RS13210 or METFOR_RS13990 or spt4 or METFOR_RS11165

23. GTP:RNA guanylyltransferase (DNA-directed), EC 2.7.7.48, 2.7.7.6
   A 3'-phosphopolynucleotide + GTP <=> diphosphate(3-) + A 3'-phosphopolynucleotide  (intracellular)
   Genes: METFOR_RS02430 or METFOR_RS02450 or METFOR_RS02460 or METFOR_RS05110 or METFOR_RS05115 or rpoB or METFOR_RS05125 or rpoA2 or METFOR_RS05545 or METFOR_RS05795 or METFOR_RS13210 or METFOR_RS13990 or spt4 or METFOR_RS11165

24. Deoxyadenosine 5'-triphosphate:DNA deoxynucleotidyltransferase (DNA-directed), EC 2.7.7.7
   diphosphate(3-) + DNA <=> dATP + DNA  (intracellular)
   Genes: METFOR_RS00705 or METFOR_RS01380 or priL or METFOR_RS09380 or METFOR_RS10590

25. 2'-Deoxyadenosine 5'-triphosphate:oxydized-thioredoxin 2'-oxidoreductase, EC 1.17.4.2
   thioredoxin + ATP <=> thioredoxin disulfide + H2O + dATP  (intracellular)
   Genes: nrdD

26. ATP:dADP phosphotransferase, EC 2.7.4.6
   ATP + dADP <=> dATP + ADP  (intracellular)
   Genes: ndk

27. dATP:pyruvate 2-O-phosphotransferase, EC 2.7.1.40
   pyruvate + dATP <=> H(+) + dADP + phosphoenolpyruvate  (intracellular)
   Genes: ndk

28. 2'-Deoxyadenosine 5'-diphosphate:oxidized-thioredoxin 2'-oxidoreductase, EC 1.17.4.1
   thioredoxin + ADP <=> thioredoxin disulfide + H2O + dADP  (intracellular)
   Genes: METFOR_RS00855

29. ATP:dAMP phosphotransferase, EC 2.7.4.11, 2.7.4.3
   dADP + ADP <=> ATP + dAMP  (intracellular)
   Genes: METFOR_RS12830

30. 2'-Deoxyadenosine 5'-monophosphate phosphohydrolase, EC 3.1.3.5
   H2O + dAMP <=> 2'-deoxyadenosine + phosphate  (intracellular)
   Genes: surE

31. ATP:deoxyadenosine 5'-phosphotransferase, EC 2.7.1.74, 2.7.1.76
   H(+) + dAMP + ADP <=> ATP + 2'-deoxyadenosine  (intracellular)
   Genes: surE

32. ATP:pyruvate 2-O-phosphotransferase, EC 2.7.1.40
   pyruvate + ATP <=> H(+) + ADP + phosphoenolpyruvate  (intracellular)
   Genes: ndk or ppsA

33. GTP:pyruvate 2-O-phosphotransferase, EC 2.7.1.40
   H(+) + pyruvate + GTP <=> H(+) + GDP(2-) + phosphoenolpyruvate  (intracellular)
   Genes: ndk

34. ATP:GDP phosphotransferase, EC 2.7.4.6, 2.7.4.8
   H(+) + GTP + ADP <=> ATP + GDP(2-)  (intracellular)
   Genes: ndk

35. dGTP:pyruvate 2-O-phosphotransferase, EC 2.7.1.40
   pyruvate + dGTP(3-) <=> H(+) + dGDP + phosphoenolpyruvate  (intracellular)
   Genes: ndk

36. AMP:diphosphate phospho-D-ribosyltransferase, EC 2.4.2.7, 2.4.2.8
   adenine + 5-phosphoribosyl diphosphate <=> diphosphate(3-) + AMP  (intracellular)
   Genes: hpt

37. ATP:sulfate adenylyltransferase, EC 2.7.7.4
   H(+) + ATP + sulfate <=> diphosphate(3-) + adenosine 5'-phosphosulfate  (intracellular)
   Genes: cysD

38. ATP:adenylylsulfate 3'-phosphotransferase, EC 2.7.1.25
   H(+) + 3'-phosphoadenosine-5'-phosphosulfate + ADP <=> adenosine 5'-phosphosulfate + ATP  (intracellular)
   Genes: cysC

39. Inosine 5'-triphosphate pyrophosphohydrolase, EC 3.6.1.-, 3.6.1.19, 3.6.1.8
   H2O + ITP(3-) <=> H(+) + diphosphate(3-) + IMP(2-)  (intracellular)
   Genes: METFOR_RS14020

40. Inosine 5'-monophosphate phosphohydrolase, EC 3.1.3.1, 3.1.3.31, 3.1.3.5
   inosine + phosphate <=> IMP(2-) + H2O  (intracellular)
   Genes: surE

41. IMP 1,2-hydrolase (decyclizing), EC 2.1.2.3, 3.5.4.10
   IMP(2-) + H2O <=> 5-formamido-1-(5-phospho-D-ribosyl)imidazole-4-carboxamide(2-)  (intracellular)
   Genes: purH

42. 10-Formyltetrahydrofolate:5'-phosphoribosyl-5-amino-4-imidazolecarboxamide formyltransferase, EC 2.1.2.3
   10-formyltetrahydrofolate(2-) + 5-amino-1-(5-phospho-D-ribosyl)imidazole-4-carboxamide(2-) <=> 5-formamido-1-(5-phospho-D-ribosyl)imidazole-4-carboxamide(2-) + (6S)-5,6,7,8-tetrahydrofolate  (intracellular)
   Genes: purH or purN

43. 5-formaminoimidazole-4-carboxamide-1-beta-D-ribofuranosyl 5'-monophosphate synthetase, EC 6.3.4.-
   ATP + 5-amino-1-(5-phospho-D-ribosyl)imidazole-4-carboxamide(2-) + formate <=> 5-formamido-1-(5-phospho-D-ribosyl)imidazole-4-carboxamide(2-) + ADP + phosphate  (intracellular)
   Genes: purH

44. 10-Formyltetrahydrofolate:5'-phosphoribosylglycinamide formyltransferase, EC 2.1.2.2
   H(+) + N(2)-formyl-N(1)-(5-phospho-D-ribosyl)glycinamide(2-) + (6S)-5,6,7,8-tetrahydrofolate <=> 10-formyltetrahydrofolate(2-) + N(1)-(5-phospho-D-ribosyl)glycinamide(1-)  (intracellular)
   Genes: purN or purH

45. 5-Phospho-D-ribosylamine:glycine ligase (ADP-forming), EC 6.3.4.13
   H(+) + N(1)-(5-phospho-D-ribosyl)glycinamide(1-) + ADP + phosphate <=> glycine + ATP + 5-phosphonato-D-ribosylaminium(1-)  (intracellular)
   Genes: purD

46. GTP diphosphohydrolase (diphosphate-forming), EC 3.5.4.25, 3.6.1.19, 3.6.1.55, 3.6.1.8, 3.6.1.9
   H2O + GTP <=> H(+) + diphosphate(3-) + GMP(3-)  (intracellular)
   Genes: METFOR_RS14020

47. Guanosine 5'-monophosphate phosphohydrolase, EC 3.1.3.1, 3.1.3.2, 3.1.3.25, 3.1.3.31, 3.1.3.5, 3.1.3.6, 3.6.1.11
   guanosine + phosphate <=> GMP(3-) + H2O  (intracellular)
   Genes: surE

48. GMP:diphosphate 5-phospho-alpha-D-ribosyltransferase, EC 2.4.2.22, 2.4.2.7, 2.4.2.8
   guanine + 5-phosphoribosyl diphosphate <=> diphosphate(3-) + GMP(3-)  (intracellular)
   Genes: hpt

49. XTP pyrophosphohydrolase, EC 3.6.1.-, 3.6.1.19
   H(+) + diphosphate(3-) + 5'-xanthylate(2-) <=> XTP(3-) + H2O  (intracellular)
   Genes: METFOR_RS14020

50. 2'-Deoxyinosine-5'-triphosphate pyrophosphohydrolase, EC 3.6.1.-, 3.6.1.19
   dITP + H2O <=> H(+) + diphosphate(3-) + dIMP  (intracellular)
   Genes: METFOR_RS14020

51. GTP diphosphate-lyase (cyclizing; 3',5'-cyclic-GMP-forming), EC 4.6.1.1, 4.6.1.2
   diphosphate(3-) + 3',5'-cyclic GMP(1-) <=> GTP  (intracellular)
   Genes: cyaB

52. 1-(5'-Phosphoribosyl)-5-amino-4-imidazolecarboxamide:pyrophosphate phosphoribosyltransferase, EC 2.4.2.7
   5-phosphoribosyl diphosphate + 5-amino-4-imidazolecarboxyamide <=> diphosphate(3-) + 5-amino-1-(5-phospho-D-ribosyl)imidazole-4-carboxamide(2-)  (intracellular)
   Genes: hpt

53. 1-(5'-Phosphoribosyl)-5-amino-4-(N-succinocarboxamide)-imidazole AMP-lyase, EC 4.3.2.2
   (2S)-2-[5-amino-1-(5-O-phosphonato-beta-D-ribosyl)imidazole-4-carboxamido]succinate <=> 5-amino-1-(5-phospho-D-ribosyl)imidazole-4-carboxamide(2-) + fumarate(2-)  (intracellular)
   Genes: purB

54. Xanthosine 5'-phosphate phosphohydrolase, EC 3.1.3.5
   H2O + 5'-xanthylate(2-) <=> xanthosine + phosphate  (intracellular)
   Genes: surE

55. 1-(5-Phosphoribosyl)-5-amino-4-carboxyimidazole:L-aspartate ligase (ADP-forming), EC 6.3.2.6
   H(+) + (2S)-2-[5-amino-1-(5-O-phosphonato-beta-D-ribosyl)imidazole-4-carboxamido]succinate + ADP + phosphate <=> ATP + L-aspartate(1-) + 5-amino-1-(5-phosphonato-D-ribosyl)imidazole-4-carboxylate  (intracellular)
   Genes: purC

56. 5-carboxyamino-1-(5-phospho-D-ribosyl)imidazole carboxymutase, EC 5.4.99.18
   5-amino-1-(5-phosphonato-D-ribosyl)imidazole-4-carboxylate <=> 5-carboxylatoamino-1-(5-O-phosphonato-D-ribosyl)imidazole(3-)  (intracellular)
   Genes: METFOR_RS00585

57. ATP:ADP phosphatransferase, EC 2.4.2.12, 2.7.4.6, 3.6.4.10
   ATP + ADP <=> ATP + ADP  (intracellular)
   Genes: ndk

58. ATP:AMP phosphotransferase, EC 2.7.4.3
   AMP + ATP <=> 2 ADP  (intracellular)
   Genes: METFOR_RS12830

59. ATP:IDP phosphotransferase, EC 2.7.4.6
   H(+) + ATP + IDP <=> ITP(3-) + ADP  (intracellular)
   Genes: ndk

60. guanosine 3'-diphosphate 5'-triphosphate 5'-phosphohydrolase, EC 3.6.1.11, 3.6.1.40
   2 H(+) + guanosine 3',5'-bis(diphosphate) + phosphate <=> H(+) + guanosine 3'-diphosphate 5'-triphosphate + H2O  (intracellular)
   Genes: METFOR_RS08260

61. ATP:dIDP phosphotransferase, EC 2.7.4.6
   dIDP + ATP <=> dITP + ADP  (intracellular)
   Genes: ndk

62. ATP phosphohydrolase, EC 3.6.3.6
   H2O + ATP <=> H(+) + ADP + phosphate  (intracellular)
   Genes: METFOR_RS01280 or METFOR_RS01285 or METFOR_RS01290 or METFOR_RS01295 or METFOR_RS01300 or METFOR_RS01305 or METFOR_RS01310 or METFOR_RS01325 or METFOR_RS01545 or METFOR_RS01550 or METFOR_RS01555 or METFOR_RS01560 or METFOR_RS01565 or METFOR_RS01570 or METFOR_RS01575 or METFOR_RS01580 or METFOR_RS01585

63. ATP:adenosine 5'-phosphotransferase, EC 2.7.1.20, 2.7.1.74
   H(+) + AMP + ADP <=> adenosine + ATP  (intracellular)
   Genes: surE

64. Adenosine 5'-monophosphate phosphohydrolase, EC 3.1.3.1, 3.1.3.2, 3.1.3.31, 3.1.3.5, 3.1.3.6, 3.6.1.11, 3.6.1.5, 3.6.1.9
   adenosine + phosphate <=> AMP + H2O  (intracellular)
   Genes: surE

Genes: METFOR_RS01470, glmM, METFOR_RS00855, purF, purD, purN, purH, purM, purB, purC, cyaB, METFOR_RS02430, METFOR_RS02450, METFOR_RS02460, METFOR_RS05110, METFOR_RS05115, rpoB, METFOR_RS05125, rpoA2, METFOR_RS05545, METFOR_RS05795, METFOR_RS13210, METFOR_RS13990, spt4, METFOR_RS11165, nrdD, METFOR_RS00705, METFOR_RS01380, priL, METFOR_RS09380, METFOR_RS10590, ndk, METFOR_RS12830, METFOR_RS00885, surE, hpt, ade, METFOR_RS05360, guaB, guaA, METFOR_RS12225, METFOR_RS08260, cysD, cysC, METFOR_RS13720, METFOR_RS13725, METFOR_RS14020, METFOR_RS04875, METFOR_RS13845, METFOR_RS00585, METFOR_RS01280, METFOR_RS01285, METFOR_RS01290, METFOR_RS01295, METFOR_RS01300, METFOR_RS01305, METFOR_RS01310, METFOR_RS01325, METFOR_RS01545, METFOR_RS01550, METFOR_RS01555, METFOR_RS01560, METFOR_RS01565, METFOR_RS01570, METFOR_RS01575, METFOR_RS01580, METFOR_RS01585, ppsA